1310.8 (emmamglass/PATHGENN): Nitrogen metabolism
Organism: Streptococcus sobrinus
5 reactions and 8 genes.
The model file names no subsystems; reactions are grouped by the subsystem or pathway that their identifiers have in BiGG, VMH, KEGG or MetaCyc, so a group may be only a fragment of its pathway.
Identifiers like abut:Ami103574_14870 are KEGG genes, often of other species, which seem to stand in for this genome's matching genes.

reaction | equation | compartment | EC | gene rule | PMID
rxn14250_c: ethylnitronate:oxygen 2-oxidoreductase (nitrite-forming) | Ethylnitronate + O2 + H+ + FMNH2 <-> Nitrite + H2O + FMN + Acetaldehyde | cytosol | 1.13.12.16 | abut:Ami103574_14870 | -
rxn14028_c: ammonium-hydroxide:NADP+ oxidoreductase | 3 NADH + 4 H+ + Nitrite -> NH4OH + H2O + 3 NAD | cytosol | 1.7.1.4 | cck:Ccar_17920 | -
rxn01016_c: ATP:carbamate phosphotransferase | Carbamate + ATP <-> ADP + Carbamoylphosphate | cytosol | 2.7.2.2 | ssob:DK181_04955 or haxi:HAALTHF_04080n or pmo:Pmob_1700 or ssob:DK181_09915 or ssob:DK181_04960 | -
rxn00388_c: Nitrile aminohydrolase | R-CN + 2 H2O <-> NH3 + Carboxylic acid | cytosol | 3.5.5.1, 3.5.5.2, 3.5.5.5 | lrs:PX52LOC_04805 | -
rxn00569_c: Nitrite Reductase (Nad(P)H) | 2 H2O + 3 NADP + NH3 -> 3 NADPH + 4 H+ + Nitrite | cytosol | 1.7.1.4 | - | -

Genes: abut:Ami103574_14870, cck:Ccar_17920, ssob:DK181_04955, haxi:HAALTHF_04080n, pmo:Pmob_1700, ssob:DK181_09915, ssob:DK181_04960, lrs:PX52LOC_04805